One subsystem of AGORA2 Acinetobacter baumannii ABNIH26, a genome-scale metabolic model of Acinetobacter baumannii ABNIH26, version 2.01: 9 reactions and 14 genes.

1. 5 carboxymethyl 2 hydroxymuconate delta isomerase, EC 5.3.3.10
   5-Carboxymethyl-2-hydroxymuconate ⇌ 5-Carboxy-2-oxohept-3-enedioate  (cytosol)
   Genes: ABNIH26_RS35475
   MetaNetX MNXR81415

2. Arogenate dehydrogenase (NAD+), EC 1.3.1.43
   L-Arogenate + NAD+ ⇌ CO2 + NADH + L-tyrosine  (cytosol)
   Genes: 1224166.3.2952_23_6.peg
   MetaNetX MNXR7251

3. Tyrosine Transaminase, EC 2.6.1.1, 2.6.1.5, 2.6.1.57, 2.6.1.9
   2-Oxoglutarate + L-tyrosine ⇌ 3-(4-hydroxyphenyl)pyruvate + L-glutamate  (cytosol)
   Genes: 1224166.3.144_16.peg or 1224166.3.1473_21.peg or 1224166.3.1488_21.peg or 1224166.3.2250_20.peg or 1224166.3.2932_21.peg or 1224166.3.32_21.peg or 1224166.3.3322_21.peg or 1224166.3.3387_21.peg or 1224166.3.893_21.peg
   KEGG R00734; MetaNetX MNXR105000

4. 4-Hydroxyphenylpyruvate:Oxygen Oxidoreductase, EC 1.13.11.27
   3-(4-hydroxyphenyl)pyruvate + O2 → CO2 + homogentisate  (cytosol)
   Genes: ABNIH26_RS36510
   Rhea 16192; KEGG R02521; MetaNetX MNXR94843

5. indolepyruvate ferredoxin oxidoreductase (hydroxyphenylpyvurate), EC 1.2.7.8
   3-(4-hydroxyphenyl)pyruvate + CoA + Oxidized ferredoxin + H+ ⇌ CO2 + Reduced ferredoxin + 4-Hydroxyphenylacetyl-CoA  (cytosol)

6. phenylacetate-CoA ligase (hydroxyphenylacetate), EC 6.2.1.-
   4-hydroxyphenylacetate + ATP + CoA ⇌ AMP + 4-Hydroxyphenylacetyl-CoA + Diphosphate  (cytosol)

7. prephenate dehydrogenase, EC 1.3.1.12
   NAD+ + Prephenate → 3-(4-hydroxyphenyl)pyruvate + CO2 + NADH  (cytosol)
   Genes: 1224166.3.2952_23_6.peg
   MetaNetX MNXR4402

8. PrephenateNADP+ oxidoreductase(decarboxylating), EC 1.3.1.13
   NADP+ + Prephenate → 3-(4-hydroxyphenyl)pyruvate + CO2 + NADPH  (cytosol)
   Genes: ABNIH26_RS34580
   MetaNetX MNXR4403

9. Tyramine:Oxygen Oxidoreductase (Deaminating) (Flavin-Containing) (Cytosol), EC 1.4.3.21, 1.4.3.4, 1.4.9.2, 1.4.99.4
   H2O + O2 + Tyramine → (4-hydroxyphenyl)acetaldehyde + Hydrogen peroxide + Ammonium  (cytosol)
   Genes: ABNIH26_RS25085
   KEGG R02382; MetaNetX MNXR104996

Subsystem: Tyrosine metabolism